Amino Acid Metabolism in an organism or community that the file does not name
Subsystem of B3M02 (sirno/niche_expansion_data), a genome-scale metabolic model of an organism or community that the file does not name. It holds 4 reactions and 4 genes.
The model file names no subsystems; reactions are grouped by the subsystem or pathway that their identifiers have in BiGG, VMH, KEGG or MetaCyc, so a group may be only a fragment of its pathway.

reaction | equation | compartment | EC | gene rule | PMID
L-alanine dehydrogenase | L-Alanine + H2O + Nicotinamide adenine dinucleotide => H+ + Nicotinamide adenine dinucleotide - reduced + Ammonium + Pyruvate | cytosol | 1.4.1.1 | SEED_fig_6666666_336701_peg_1634 | -
Carboxyspermidine dehydrogenase | L-Aspartate 4-semialdehyde + H+ + Nicotinamide adenine dinucleotide phosphate - reduced + Putrescine => H2O + Nicotinamide adenine dinucleotide phosphate + Carboxyspermidine | cytosol | 1.5.1.43 | SEED_fig_6666666_336701_peg_2827 | -
Carboxynorspermidine decarboxylase | H+ + Carboxyspermidine => CO2 + Spermidine | cytosol | 4.1.1.96 | SEED_fig_6666666_336701_peg_2828 | -
Ornithine transacetylase | N2-Acetyl-L-ornithine + L-Glutamate <=> N-Acetyl-L-glutamate + Ornithine | cytosol | 2.3.1.35 | SEED_fig_6666666_336701_peg_2027 | -